D-Arginine and D-ornithine metabolism in secondary endosymbiont of Ctenarytaina eucalypti
Subsystem of KBase model GCF_000287335.1, a genome-scale metabolic model of secondary endosymbiont of Ctenarytaina eucalypti. It holds 3 reactions.
The model file names no subsystems; reactions are grouped by the subsystem or pathway that their identifiers have in BiGG, VMH, KEGG or MetaCyc, so a group may be only a fragment of its pathway.

1. D-threo-2,4-diaminopentanoate:NAD+ oxidoreductase (deaminating), EC 1.4.1.12
   NADH + NH3 + H+ + 2-Amino-4-oxopentanoate => H2O + NAD + 2,4-Diaminopentanoate  (cytosol)

2. D-Ornithine 4,5-aminomutase, EC 5.4.3.5
   2,4-Diaminopentanoate => D-Ornithine  (cytosol)

3. ornithine racemase, EC 5.1.1.10, 5.1.1.12, 5.1.1.9
   D-Ornithine => Ornithine  (cytosol)